SRR9206339.asm1 (Gibbons-Lab/2021_microbiome_course_data): genome-scale metabolic model of an organism or community that the file does not name
File SRR9206339.asm1.xml.gz in the GitHub repository Gibbons-Lab/2021_microbiome_course_data.
Description: This model was built with CarveMe version 1.5.1

The model has 2003 reactions, 1245 metabolites and 520 genes. Metabolites by compartment: cytosol 832, periplasm 215, extracellular space 198.
The model file names no subsystems; reactions are grouped by the subsystem or pathway that their identifiers have in BiGG, VMH, KEGG or MetaCyc, so a group may be only a fragment of its pathway.

Subsystems (reactions, genes):
- Exchange and demand reactions: 191, 0
- Transport, Inner Membrane: 153, 46
- Transport: 104, 55
- Nucleotide Salvage Pathway: 102, 45
- Alternate Carbon Metabolism: 94, 75
- Glycerophospholipid metabolism: 94, 12
- Cofactor and Prosthetic Group Biosynthesis: 90, 77
- PHAs Metabolism: 70, 3
- Transport, Outer Membrane Porin: 66, 2
- Inorganic Ion Transport and Metabolism: 51, 35
- Cell Envelope Biosynthesis: 46, 28
- Nucleotide Metabolism: 46, 18
- Transport, extracellular: 32, 20
- Amino Acid Metabolism: 30, 20
- Glycolysis / Gluconeogenesis: 29, 36
- Purine and Pyrimidine Biosynthesis: 28, 28
- Reactions with no subsystem: 27, 21
- Arginine and proline metabolism: 26, 21
- Murein Recycling: 23, 10
- Methionine Metabolism: 23, 12
- Oxidative Phosphorylation: 23, 26
- Transport, Outer Membrane: 22, 7
- Histidine metabolism: 21, 15
- Pyruvate metabolism: 20, 24
- Valine, leucine, and isoleucine metabolism: 20, 15
- Pyrimidine metabolism: 19, 5
- Tyrosine, Tryptophan, and Phenylalanine Metabolism: 18, 16
- Butanoate metabolism: 17, 12
- Membrane Lipid Metabolism: 16, 9
- Folate Metabolism: 16, 15
- Transport, solvent extrusion: 16, 7
- Threonine and Lysine Metabolism: 16, 21
- Fatty Acid Metabolism: 16, 6
- Cysteine Metabolism: 15, 15
- Cofactor and Prosthetic Group Metabolism: 15, 19
- Glycine and Serine Metabolism: 14, 15
- Amino acids and related molecules: 13, 12
- Citric Acid Cycle: 12, 12
- Pentose phosphate pathway: 12, 10
- Xenobiotic tolerance: 11, 3
- Nucleotides and nucleic acids: 10, 6
- ATP-driven transport: 10, 4
- Starch and sucrose metabolism: 10, 11
- Alanine and Aspartate Metabolism: 9, 10
- Central Metabolism: 8, 12
- Purine metabolism: 8, 5
- Polyprenyl Metabolism: 8, 4
- Glutamate metabolism: 8, 10
- Murein Biosynthesis: 8, 5
- Metabolite Repair: 8, 1
- Lysine biosynthesis: 7, 6
- Glycine, serine and threonine metabolism: 7, 9
- NAD Metabolism: 7, 6
- Lipid Metabolism: 7, 4
- Fructose and mannose metabolism: 6, 4
- Carbohydrates and related molecules: 6, 4
- Folate biosynthesis: 6, 3
- Valine, leucine and isoleucine degradation: 6, 3
- Iron uptake and metabolism: 6, 4
- Lipids: 5, 6
- Fatty Acid Degradation: 5, 6
- Nucleotides: 5, 2
- Transport, ABC system: 5, 5
- Nitrogen metabolism: 5, 4
- Methylglyoxal Metabolism: 5, 7
- Aromatic Compound degradation: 5, 2
- Fatty acid activation: 5, 5
- Anaplerotic Reactions: 5, 5
- Propanoate metabolism: 4, 2
- Selenoamino acid metabolism: 4, 3
- Energy Production and Conversion: 4, 3
- Alginate biosynthesis: 4, 2
- Pyrimidine catabolism: 4, 2
- Heavy Metal Tolerance: 4, 2
- Redox Metabolism: 4, 4
- Galactose metabolism: 4, 3
- Glyoxylate and dicarboxylate metabolism: 4, 4
- Fatty acid synthesis: 4, 6
- Terpenoid backbone biosynthesis: 4, 3
- Xylan Metabolism: 4, 2
- Carbohydrate Metabolism: 3, 2
- Pentose and glucuronate interconversions: 3, 2
- Amino acid metabolism: Valine, Leucine and Isoleucine biosynthesis: 3, 2
- Riboflavin metabolism: 3, 4
- Purine metabolism (De novo): 3, 4
- Sulfur metabolism: 3, 1
- Phenylalanine, tyrosine and tryptophan biosynthesis: 3, 2
- Nicotinate and nicotinamide metabolism: 3, 1
- Secondary transporters: 3, 3
- Alternate Carbon and Nitrogen source, D Amino acids Metabolism: 3, 1
- One carbon pool by folate: 3, 5
- Stickland Reaction: 3, 2
- Channel-type facilitator: 3, 6
- Cell Wall/Membrane/Envelope Metabolism: 3, 3
- TCA cycle: 3, 5
- Pantothenate and CoA biosynthesis: 2, 2
- Transport of unknown mechanism: 2, 0
- beta-Alanine metabolism: 2, 3
- ROS Detoxification: 2, 3
- Energy Metabolism: 2, 3
- Glucan Metabolism: 2, 2
- Mannan Metabolism: 2, 1
- Biomass and maintenance functions: 2, 2
- Gluconeogenesis: 2, 1
- Aminosugar metabolism: 2, 3
- Alternate Carbon: 1, 1
- Urea cycle and metabolism of amino groups: 1, 0
- PHB byosynthesis: 1, 1
- Aminosugars metabolism: 1, 0
- Alternate Carbon, Butanediol Metabolism: 1, 1
- Amino acid metabolism: Cysteine and Methionine metabolism: 1, 1
- IMP Biosynthesis: 1, 2
- Glycerolipid metabolism: 1, 3
- Ubiquinone Biosynthesis: 1, 1
- Cofactor and Prosthetic Group Biosynthesis, Pantothenate and CoA Biosynthesis: 1, 1
- Urea cycle/amino group metabolism: 1, 1
- Cell Envelope Biosynthesis, Cellulose Metabolism: 1, 1
- Other Amino Acid Metabolism: 1, 2
- Other function: 1, 1
- Membrane bioenergetics: 1, 2
- Cholesterol metabolism: 1, 3
- Alternate Carbon, Ascorbate and Aldarate Metabolism: 1, 0
- Putative Transporters: 1, 1
- Glyoxylate Metabolism: 1, 1
- Photorespiration/Glyoxylate Degredation: 1, 1
- Glutathione metabolism: 1, 2
- Teichoic acid biosynthesis: 1, 1
- Sulfite metabolism: 1, 0
- Citrate cycle (TCA cycle): 1, 1
- Fatty acid elongation: 1, 5
- Laminarine Metabolism: 1, 2
- Lysine metabolism: 1, 1
- Cofactor and Prosthetic Group Biosynthesis, Terpenoid backbone biosynthesis: 1, 1
- Inositol phosphate metabolism: 1, 0
- Cofactor biosynthesis: Folate biosynthesis: 1, 2
- Other: 1, 0
- Nitrite metabolism: 1, 1
- Ubiquinone and other terpenoid-quinone biosynthesis: 1, 0
- Vitamin B6 metabolism: 1, 0
- Aromatic Compounds Degradation, Phenylacetyl CoA Catabolom: 1, 0
- Vitamins and Cofactor Biosynthesis: 1, 1
- CoA Biosynthesis: 1, 1
- Translation: 1, 1
- PEP-dependent transporter: 1, 1
- Glycogen and sucrose metabolism: 1, 1
- Thiamine metabolism: 1, 0
- Tryptophan metabolism: 1, 2
- Peptidoglycan Metabolism: 1, 1

Biomass reaction Biomass reaction: 0.000223 10-Formyltetrahydrofolate + 0.513689 L-Alanine + 0.000223 S-Adenosyl-L-methionine + 0.295792 L-Arginine + 0.241055 L-Asparagine + 0.241055 L-Aspartate + 54.1248 ATP + 0.005205 Calcium + 0.005205 Chloride + 0.000576 Coenzyme A + 0.0001 Co2+ + 0.133508 CTP + 0.000709 Copper + 0.09158 L-Cysteine + 0.026166 DATP + 0.027017 DCTP + 0.027017 DGTP + 0.026166 DTTP + 0.000223 Flavin adenine dinucleotide oxidized + 0.006715 Fe2+ + 0.007808 Iron (Fe3+) + 0.26316 L-Glutamine + 0.26316 L-Glutamate + 0.612638 Glycine + 0.215096 GTP + 48.6015 H2O + 0.094738 L-Histidine + 0.290529 L-Isoleucine + 0.195193 Potassium + 0.450531 L-Leucine + 0.343161 L-Lysine + 0.153686 L-Methionine + 0.008675 Magnesium + 0.000223 5,10-Methylenetetrahydrofolate + 0.000691 Manganese + 0.0001 Menaquinol 8 + 0.001831 Nicotinamide adenine dinucleotide + 0.000447 Nicotinamide adenine dinucleotide phosphate + 0.185265 L-Phenylalanine + 0.221055 L-Proline + 0.000223 Pyridoxal 5'-phosphate + 0.000223 Riboflavin C17H20N4O6 + 0.215792 L-Serine + 0.004338 Sulfate + 0.000223 5,6,7,8-Tetrahydrofolate + 0.000223 Thiamine diphosphate + 0.253687 L-Threonine + 0.056843 L-Tryptophan + 0.137896 L-Tyrosine + 0.1 Undecaprenyl-diphospho-N-acetylmuramoyl-(N-acetylglucosamine)-L-ala-D-glu-meso-2,6-diaminopimeloyl-D-ala-D-ala + 0.144104 UTP + 0.423162 L-Valine + 0.000341 Zinc => 53.95 ADP + 53.95 H+ + 53.9457 Phosphate + 0.773903 Diphosphate